One subsystem of Acinetobacter sp. ADP1 (ModelSEED/ProjectNotebooks), a genome-scale metabolic model of Acinetobacter baylyi ADP1: 27 reactions and 25 genes.
The model file names no subsystems; reactions are grouped by the subsystem or pathway that their identifiers have in BiGG, VMH, KEGG or MetaCyc, so a group may be only a fragment of its pathway.

1. L-Proline:NADP+ 5-oxidoreductase, EC 1.5.1.2
   NADP + L-Proline <=> NADPH + 1-Pyrroline-5-carboxylate + H+  (cytosol)
   Genes: peg_2749

2. L-Proline:NAD+ 5-oxidoreductase, EC 1.5.1.2
   NAD + L-Proline <=> 1-Pyrroline-5-carboxylate + NADH + H+  (cytosol)
   Genes: peg_2749

3. Proline dehydrogenase, EC 1.5.99.8
   L-Proline + FAD <=> FADH2 + 1-Pyrroline-5-carboxylate  (cytosol)
   Genes: peg_1460

4. N2-Acetyl-L-ornithine:2-oxoglutarate aminotransferase, EC 2.6.1.11
   N-Acetylornithine + 2-Oxoglutarate <=> L-Glutamate + 2-Acetamido-5-oxopentanoate  (cytosol)
   Genes: peg_249

5. N2-Acetyl-L-ornithine:L-glutamate N-acetyltransferase, EC 2.3.1.35
   L-Glutamate + N-Acetylornithine <=> N-Acetyl-L-glutamate + Ornithine  (cytosol)
   Genes: peg_295

6. Carbamoyl-phosphate:L-ornithine carbamoyltransferase, EC 2.1.3.3
   Carbamoylphosphate + Ornithine => Citrulline + Phosphate + 2 H+  (cytosol)
   Genes: peg_599

7. L-Ornithine carboxy-lyase, EC 4.1.1.17
   Ornithine + H+ => CO2 + Putrescine  (cytosol)
   Genes: peg_2526

8. Agmatine amidinohydrolase, EC 3.5.3.11
   H2O + Agmatine <=> Urea + Putrescine  (cytosol)
   Genes: peg_421

9. N2-Acetyl-L-ornithine amidohydrolase, EC 3.5.1.14, 3.5.1.16
   H2O + N-Acetylornithine <=> Acetate + Ornithine  (cytosol)
   Genes: peg_3153

10. ATP:N-acetyl-L-glutamate 5-phosphotransferase, EC 2.7.2.8
   N-Acetyl-L-glutamate + H+ + ATP <=> n-acetylglutamyl-phosphate + ADP  (cytosol)
   Genes: peg_904

11. N-Acetyl-L-glutamate-5-semialdehyde:NADP+ 5-oxidoreductase, EC 1.2.1.38
   n-acetylglutamyl-phosphate + NADPH => NADP + Phosphate + 2-Acetamido-5-oxopentanoate  (cytosol)
   Genes: peg_593

12. N2-succinyl-L-ornithine:2-oxoglutarate 5-aminotransferase, EC 2.6.1.13, 2.6.1.81
   2-Oxoglutarate + N2-Succinyl-L-ornithine <=> L-Glutamate + N-Succinyl-L-glutamate 5-semialdehyde  (cytosol)
   Genes: peg_408

13. ATP:L-glutamate 5-phosphotransferase, EC 2.7.2.11
   L-Glutamate + H+ + ATP <=> L-Glutamyl 5-phosphate + ADP  (cytosol)
   Genes: peg_2340

14. L-Glutamate-5-semialdehyde:NADP+ 5-oxidoreductase (phosphorylationg), EC 1.2.1.41
   L-Glutamyl 5-phosphate + NADPH => NADP + L-Glutamate5-semialdehyde + Phosphate  (cytosol)
   Genes: peg_34

15. L-glutamate 5-semialdehyde dehydratase (spontaneous)
   L-Glutamate5-semialdehyde => H2O + 1-Pyrroline-5-carboxylate + H+  (cytosol)
   Genes: none (spontaneous)

16. L-Glutamate 5-semialdehyde:NAD+ oxidoreductase, EC 1.2.1.88, 1.5.1.12
   H2O + L-Glutamate5-semialdehyde + NAD <=> L-Glutamate + NADH + 2 H+  (cytosol)
   Genes: peg_1460

17. Acetyl-CoA:L-glutamate N-acetyltransferase, EC 2.3.1.1
   L-Glutamate + Acetyl-CoA => N-Acetyl-L-glutamate + CoA + H+  (cytosol)
   Genes: peg_1163 or peg_295

18. N-succinyl-L-glutamate amidohydrolase, EC 3.5.1.96
   H2O + N-Succinyl-L-glutamate <=> L-Glutamate + Succinate  (cytosol)
   Genes: peg_412

19. N-succinyl-L-glutamate 5-semialdehyde:NAD+ oxidoreductase, EC 1.2.1.-, 1.2.1.71
   H2O + NAD + N-Succinyl-L-glutamate 5-semialdehyde <=> NADH + N-Succinyl-L-glutamate + 2 H+  (cytosol)
   Genes: peg_410

20. 4-aminobutanal:NAD+ 1-oxidoreductase, EC 1.2.1.-, 1.2.1.19, 1.2.1.3
   H2O + 4-Aminobutanal + NAD <=> GABA + NADH + 2 H+  (cytosol)
   Genes: peg_1395 or peg_1210 or peg_1049 or peg_1925

21. 4-Aminobutyraldehyde:NAD+ oxidoreductase, EC 1.2.1.3
   H2O + NADP + 4-Aminobutanal <=> NADPH + GABA + 2 H+  (cytosol)
   Genes: peg_1395 or peg_1210 or peg_1049 or peg_1925

22. trans-4-Hydroxy-L-proline:NAD+ oxidoreductase, EC 1.5.-.-
   trans-4-Hydroxy-L-proline + FAD <=> FADH2 + 3-Hydroxy-L-1-pyrroline-5-carboxylate  (cytosol)
   Genes: peg_1460

23. succinyl-CoA:L-arginine N2-succinyltransferase, EC 2.3.1.109
   L-Arginine + Succinyl-CoA => CoA + N2-Succinyl-L-arginine + H+  (cytosol)
   Genes: peg_409

24. N2-succinyl-L-arginine iminohydrolase (decarboxylating), EC 2.6.1.69, 3.5.3.23
   2 H2O + N2-Succinyl-L-arginine + 2 H+ => CO2 + N2-Succinyl-L-ornithine + 2 NH3  (cytosol)
   Genes: peg_411

25. L-Arginine carboxy-lyase, EC 4.1.1.19
   L-Arginine + H+ => CO2 + Agmatine  (cytosol)
   Genes: peg_3025 or peg_2526

26. Urea-1-carboxylate amidohydrolase, EC 3.5.1.54
   H2O + Allophanate + 3 H+ => 2 CO2 + 2 NH3  (cytosol)
   Genes: peg_2116

27. 4-Guanidinobutanamide amidohydrolase, EC 3.5.1.4
   H2O + 4-Guanidinobutanamide => 4-Guanidinobutanoate + NH3  (cytosol)
   Genes: peg_3024

Genes: peg_2749, peg_295, peg_249, peg_411, peg_1395, peg_1210, peg_1049, peg_1925, peg_408, peg_410, peg_2340, peg_1460, peg_599, peg_1163, peg_34, peg_904, peg_421, peg_409, peg_3025, peg_2526, peg_412, peg_593, peg_3153, peg_2116, peg_3024

Subsystem: Arginine and proline metabolism